complete metabolite info (LewisLabUCSD/celegans_reconciliation): Galactose metabolism
Organism: an organism or community that the file does not name
12 reactions and 10 genes.

1. UDP-glucose 4-epimerase
   UDP C9H11N2O12P2 [mitochondrion] ⇌ udp4k6dg [cytosol]
   Genes: gale-1

2. UDP-glucose:alpha-D-galactose-1-phosphate uridylyltransferase
   D-Galactose [nucleus] + UDP C9H11N2O12P2 [mitochondrion] ⇌ Alpha-D-Glucosyl-(alpha-D-mannosyl)8-beta-D-mannosyl-diacetylchitobiosyldiphosphodolichol [cytosol] + udp4k6dg [cytosol]
   Genes: ZK1058.3

3. Lactose galactohydrolase
   h_i [cytosol] + D-Lactate [extracellular space] → gacpail [cytosol] + D-Glucose [mitochondrion]
   Genes: T19B10.3

4. ATP:D-galactose 1-phosphotransferase
   gacpail [cytosol] + L-Allo-threonine [cytosol] → D-Galactose [nucleus] + Guanine [mitochondrion] + Adenosylcobalamin [nucleus]
   Genes: tag-96

5. UDP-glucose 6-dehydrogenase, EC 1.1.1.22
   h_i [cytosol] + 2 N4 Acetylaminobutanal [cytosol] + UDP C9H11N2O12P2 [nucleus] ⇌ UDPglucose [cytosol] + 3 Guanine [mitochondrion] + 2 Nicotinate [extracellular space]
   Genes: sqv-4
   Evidence: PMID 12391315
   Note: proteins: F29F11.1

6. galactitol:NAD+ 1-oxidoreductase
   gacpail [cytosol] + Guanine [mitochondrion] + Nicotinate [extracellular space] ⇌ N4 Acetylaminobutanal [cytosol] + D-galactosyl-N-acylsphingosine [cytosol]
   Genes: Y39G8B.1

7. galactitol:NADP+ 1-oxidoreductase
   gacpail [cytosol] + Guanine [mitochondrion] + NADH [cytosol] ⇌ NAD+ [extracellular space] + D-galactosyl-N-acylsphingosine [cytosol]
   Genes: Y39G8B.1

8. Stachyose galactohydrolase
   h_i [cytosol] + Spermine C10H30N4 [extracellular space] ⇌ gacpail [cytosol] + Quinolinate [extracellular space]
   Genes: gana-1

9. Raffinose galactohydrolase
   h_i [cytosol] + Quinolinate [extracellular space] → gacpail [cytosol] + sterone_ring [cytosol]
   Genes: gana-1

10. sucrose glucohydrolase
   h_i [cytosol] + sterone_ring [cytosol] → D-Glucose [mitochondrion] + D-Fructose [cytosol]
   Genes: aagr-1 or aagr-2

11. melibiose galactohydrolase
   h_i [cytosol] + man8GlcNac2Asn [cytosol] → gacpail [cytosol] + D-Glucose [mitochondrion]
   Genes: gana-1

12. galactitol drain
   → D-galactosyl-N-acylsphingosine  (cytosol)
   Genes: ND

Genes: sqv-4, tag-96, ZK1058.3, gale-1, Y39G8B.1, aagr-1, aagr-2, T19B10.3, gana-1, ND